Model Exported from COBRA Toolbox (bnsb-lab-iith/NAViFluX), a genome-scale metabolic model of an organism or community that the file does not name: subsystems with one or two reactions

1. CTP + N-Trimethyl-2-aminoethylphosphonate <=> Diphosphate + CMP-N-trimethyl-2-aminoethylphosphonate
   CTP + N-Trimethyl-2-aminoethylphosphonate <-> Diphosphate + CMP-N-trimethyl-2-aminoethylphosphonate  (cytosol)
   Genes: CNAG_00424
2. CMP-N-trimethyl-2-aminoethylphosphonate + 1,2-Diacyl-sn-glycerol <=> CMP + Diacylglyceryl-N-trimethyl-2-aminoethylphosphonate
   1,2-Diacyl-sn-glycerol + CMP-N-trimethyl-2-aminoethylphosphonate <-> CMP + Diacylglyceryl-N-trimethyl-2-aminoethylphosphonate  (cytosol)
   Genes: CNAG_06543
Subsystem: Phosphonate and phosphinate metabolism

1. Dolichyl diphosphate + H2O <=> Dolichyl phosphate + Orthophosphate
   H2O + Dolichyl diphosphate <-> Orthophosphate + Dolichyl phosphate  (cytosol)
   Genes: CNAG_03014 or CNAG_03014
2. GDP-mannose + Dolichyl phosphate <=> GDP + Dolichyl phosphate D-mannose
   GDP-mannose + Dolichyl phosphate <-> GDP + Dolichyl phosphate D-mannose  (cytosol)
   Genes: CNAG_03753
Subsystem: N-Glycan biosynthesis

1. L-Tryptophan => Tryptamine + CO2
   L-Tryptophan -> CO2 + Tryptamine  (cytosol)
   Genes: CNAG_00834 or CNAG_00834 or CNAG_00966
Subsystem: Indole alkaloid biosynthesis

1. L-Tyrosine + 2-Oxoglutarate <=> 3-(4-Hydroxyphenyl)pyruvate + L-Glutamate
   2-Oxoglutarate + L-Tyrosine <-> L-Glutamate + 3-(4-Hydroxyphenyl)pyruvate  (cytosol)
   Genes: CNAG_05676 or CNAG_05820 or CNAG_03812 or CNAG_05676 or CNAG_03828 or CNAG_06555 or CNAG_03808
Subsystem: Novobiocin biosynthesis

1. Retinal + Oxygen + H2O <=> Retinoate + Hydrogen peroxide
   H2O + Oxygen + Retinal <-> Hydrogen peroxide + Retinoate  (cytosol)
   Genes: CNAG_02030 or CNAG_05731
2. 9-cis-Retinal + Oxygen + H2O <=> 9-cis-Retinoic acid + Hydrogen peroxide
   H2O + Oxygen + 9-cis-Retinal <-> Hydrogen peroxide + 9-cis-Retinoic acid  (cytosol)
   Genes: CNAG_05731 or CNAG_02030
Subsystem: Retinol metabolism

1. ATP + D-Glucose => ADP + D-Glucose 6-phosphate
   ATP + D-Glucose -> ADP + D-Glucose 6-phosphate  (cytosol)
   Genes: CNAG_05480 or CNAG_05480 or CNAG_03769
Subsystem: Neomycin, kanamycin and gentamicin biosynthesis

1. Indoleglycerol phosphate <=> Indole + D-Glyceraldehyde 3-phosphate
   Indoleglycerol phosphate <-> D-Glyceraldehyde 3-phosphate + Indole  (cytosol)
   Genes: CNAG_00649
Subsystem: Benzoxazinoid biosynthesis

1. Choline phosphate + CTP <=> CDP-choline + Diphosphate + H+
   CTP + Choline phosphate <-> Diphosphate + H+ + CDP-choline  (cytosol)
   Genes: CNAG_00424
Subsystem: Teichoic acid biosynthesis

1. ATP + L-Aspartate <=> ADP + 4-Phospho-L-aspartate
   ATP + L-Aspartate <-> ADP + 4-Phospho-L-aspartate  (cytosol)
   Genes: CNAG_04347
2. ATP + Sulfate <=> Diphosphate + Adenylyl sulfate
   ATP + Sulfate <-> Diphosphate + Adenylyl sulfate  (cytosol)
   Genes: CNAG_04215
Subsystem: Monobactam biosynthesis

1. 2 trans,trans-Farnesyl diphosphate <=> Diphosphate + Presqualene diphosphate
   2 trans,trans-Farnesyl diphosphate <-> Diphosphate + Presqualene diphosphate  (cytosol)
   Genes: CNAG_07510
Subsystem: Carotenoid biosynthesis

1. (S)-3-Hydroxybutanoyl-CoA <=> Crotonoyl-CoA + H2O
   (S)-3-Hydroxybutanoyl-CoA <-> H2O + Crotonoyl-CoA  (unknownCompartment3)
   Genes: CNAG_00371 or CNAG_04531
Subsystem: Aminobenzoate degradation

1. Urea + H2O => CO2 + 2 Ammonia
   H2O + Urea -> CO2 + 2 Ammonia  (cytosol)
   Genes: CNAG_05540
Subsystem: Atrazine degradation

1. 2-trans,6-trans-Farnesal + NAD+ + H2O <=> Farnesoic acid + NADH + H+
   H2O + NAD+ + 2-trans,6-trans-Farnesal <-> NADH + H+ + Farnesoic acid  (cytosol)
   Genes: CNAG_06018 or CNAG_06010 or CNAG_06018 or CNAG_06010 or CNAG_00733
Subsystem: Insect hormone biosynthesis

1. Cephalosporin C + H2O + Oxygen <=> (7R)-7-(5-Carboxy-5-oxopentanoyl)aminocephalosporinate + Ammonia + Hydrogen peroxide
   H2O + Oxygen + Cephalosporin C <-> Ammonia + Hydrogen peroxide + (7R)-7-(5-Carboxy-5-oxopentanoyl)aminocephalosporinate  (cytosol)
   Genes: CNAG_03562 or CNAG_05802 or CNAG_02532
2. Cephalosporin C + H2O + Oxygen <=> (7R)-7-(5-Carboxy-5-oxopentanoyl)aminocephalosporinate + Ammonia + Hydrogen peroxide
   H2O + Oxygen + Cephalosporin C <-> Ammonia + Hydrogen peroxide + (7R)-7-(5-Carboxy-5-oxopentanoyl)aminocephalosporinate  (unknownCompartment4)
   Genes: CNAG_05802 or CNAG_02532 or CNAG_03562
Subsystem: Penicillin and cephalosporin biosynthesis

1. Dodecanoyl-[acyl-carrier protein] + H2O <=> Acyl-carrier protein + Dodecanoic acid
   H2O + Dodecanoyl-[acyl-carrier protein] <-> Acyl-carrier protein + Dodecanoic acid  (cytosol)
   Genes: CNAG_02099
Subsystem: Prodigiosin biosynthesis

1. 1,3,7-Trimethyluric acid + Oxygen + 2 H2O <=> 3,6,8-Trimethylallantoin + CO2 + Hydrogen peroxide
   2 H2O + Oxygen + 1,3,7-Trimethyluric acid <-> CO2 + Hydrogen peroxide + 3,6,8-Trimethylallantoin  (cytosol)
   Genes: CNAG_04307
Subsystem: Caffeine metabolism

1. Chorismate + L-Glutamine => Anthranilate + Pyruvate + L-Glutamate
   L-Glutamine + Chorismate -> Pyruvate + L-Glutamate + Anthranilate  (cytosol)
   Genes: CNAG_04501 or CNAG_06679
Subsystem: Phenazine biosynthesis